# Sulfur metabolism - Alteromonas stellipolaris LMG 21861
KEGG pathway asq00920
Organism: Alteromonas stellipolaris LMG 21861 (Prokaryotes > Bacteria > other Gammaproteobacteria > Alteromonas)
Projected from a reference pathway through KEGG orthologs, so not all of it need apply to this organism.
Class: Metabolism > Energy metabolism

[Assimilatory sulfate reduction, sulfate => H2S (module M00176, complete in this genome)]
Step 1: Sulfate <=> Adenylyl sulfate. ATP + Sulfate <=> Diphosphate + Adenylyl sulfate (R00529, EC 2.7.7.4). Catalysed by sulfate adenylyltransferase subunit 1: AVL57_10130; sulfate adenylyltransferase subunit 2: AVL57_10115.
Step 2: Adenylyl sulfate => 3'-Phosphoadenylyl sulfate. ATP + Adenylyl sulfate <=> ADP + 3'-Phosphoadenylyl sulfate (R00509, EC 2.7.1.25). Catalysed by adenylylsulfate kinase: AVL57_10120.
Step 3: 3'-Phosphoadenylyl sulfate => Sulfite. Thioredoxin + 3'-Phosphoadenylyl sulfate <=> Thioredoxin disulfide + Sulfite + Adenosine 3',5'-bisphosphate (R02021, EC 1.8.4.8). Catalysed by phosphoadenosine phosphosulfate reductase: AVL57_17895.
Step 4: Sulfite <=> Hydrogen sulfide. Hydrogen sulfide + 3 NADP+ + 3 H2O <=> Sulfite + 3 NADPH + 3 H+ (R00858, EC 1.8.1.2). Catalysed by sulfite reductase (NADPH) flavoprotein alpha-component: AVL57_17905, AVL57_19110; sulfite reductase (NADPH) hemoprotein beta-component: AVL57_17900.

[Cysteine biosynthesis, serine => cysteine (module M00021, complete in this genome)]
Step 1: L-Serine => O-Acetyl-L-serine. L-Serine + Acetyl-CoA <=> O-Acetyl-L-serine + CoA (R00586, EC 2.3.1.30). Catalysed by serine O-acetyltransferase: cysE (AVL57_02245), AVL57_14710, AVL57_14890.
Step 2: O-Acetyl-L-serine + Hydrogen sulfide => L-Cysteine. O-Acetyl-L-serine + Hydrogen sulfide <=> L-Cysteine + Acetate (R00897, EC 2.5.1.47). Catalysed by cysteine synthase: AVL57_07120, AVL57_18750.

[Further reactions]
3-(Methylthio)propanoyl-CoA => 3-(Methylthio)acryloyl-CoA. 3-(Methylthio)propanoyl-CoA + Acceptor <=> 3-(Methylthio)acryloyl-CoA + Reduced acceptor (R11130, EC 1.3.99.41). Catalysed by 3-(methylsulfanyl)propanoyl-CoA dehydrogenase: AVL57_04615, AVL57_12240.
3'-Phosphoadenylyl sulfate => Adenylyl sulfate. 3'-Phosphoadenylyl sulfate + H2O <=> Adenylyl sulfate + Orthophosphate (R00508, EC 3.1.3.7). Catalysed by 3'(2'), 5'-bisphosphate nucleotidase: AVL57_10125, AVL57_20385.
Sulfite => Sulfate. Sulfite + Oxygen + H2O <=> Sulfate + Hydrogen peroxide (R00533, EC 1.8.3.1). Catalysed by sulfite oxidase: AVL57_19625.
Thiosulfate => Sulfite. Thiosulfate + Cyanide ion <=> Sulfite + Thiocyanate (R01931, EC 2.8.1.1). Catalysed by thiosulfate/3-mercaptopyruvate sulfurtransferase: AVL57_06510; thiosulfate sulfurtransferase: AVL57_01555.
L-Homoserine => O-Succinyl-L-homoserine. Succinyl-CoA + L-Homoserine <=> CoA + O-Succinyl-L-homoserine (R01777, EC 2.3.1.46). Catalysed by homoserine O-acetyltransferase/O-succinyltransferase: AVL57_09205; homoserine O-succinyltransferase/O-acetyltransferase: AVL57_10850.

[Modules complete in this genome]
Cysteine biosynthesis, serine => cysteine (M00021)
Assimilatory sulfate reduction, sulfate => H2S (M00176)
